Degradation of aromatic compounds - Ovis canadensis (bighorn sheep)
KEGG pathway ocan01220
Organism: Ovis canadensis (bighorn sheep) (Eukaryotes > Animals > Mammals > Artiodactyla)
Genes are placed on KEGG's reference pathway by orthology. The organism may not use every step.
Only part of this genome's gene assignments is listed here.
Class: Pathway map

Reactions
* epsilon-Caprolactone => 6-Hydroxyhexanoic acid. epsilon-Caprolactone + H2O <=> 6-Hydroxyhexanoic acid (R03751, EC 3.1.1.17). Catalysed by gluconolactonase: RGN (138930284).
* 6-Hydroxyhexanoic acid => Adipate semialdehyde. 6-Hydroxyhexanoic acid + NADP+ <=> Adipate semialdehyde + NADPH + H+ (R05231, EC 1.1.1.2). Catalysed by alcohol dehydrogenase (NADP+): AKR1A1 (138440506).
* 1-Hydroxymethylnaphthalene => 1-Naphthaldehyde. 1-Hydroxymethylnaphthalene + NAD+ <=> 1-Naphthaldehyde + NADH + H+ (R06917, EC 1.1.1.1). Catalysed by S-(hydroxymethyl)glutathione dehydrogenase / alcohol dehydrogenase: 138442399.
* (2-Naphthyl)methanol => 2-Naphthaldehyde. (2-Naphthyl)methanol + NAD+ <=> 2-Naphthaldehyde + NADH + H+ (R06927, EC 1.1.1.1). Catalysed by S-(hydroxymethyl)glutathione dehydrogenase / alcohol dehydrogenase: 138442399.
